glucosinolate biosynthesis from dihomomethionine in Bacteroides caecimuris
Subsystem of I48 (AGStecher/OMM12-Resource), a genome-scale metabolic model of Bacteroides caecimuris. It holds 7 reactions and 2 genes.

1. L-Cysteine hydrogen-sulfide-lyase (deaminating; pyruvate-forming), EC 4.4.1.1, 4.2.1.15
   H2O + L-Cysteine => Pyruvate + H+ + NH3 + H2S  (cytosol)
   Genes: QQR16446_1 or QQR16731_1
   KEGG R00782; MetaNetX MNXR96994

2. L-Cystine L-Cysteine-lyase (deaminating), EC 4.4.1.1, 4.2.1.15
   H2O + L-Cystine <=> Pyruvate + NH3 + Thiocysteine  (cytosol)
   Genes: QQR16446_1 or QQR16731_1
   KEGG R02408; MetaNetX MNXR96943

3. Cystathionine L-homocysteine-lyase (deaminating), EC 4.4.1.13, 4.4.1.6, 4.4.1.8
   H2O + Cystathionine => Pyruvate + NH3 + Homocysteine  (cytosol)
   Genes: QQR16446_1 or QQR16731_1

4. Selenocystathionine L-homocysteine-lyase (deaminating), EC 4.4.1.13, 4.4.1.6, 4.4.1.8
   H2O + Selenocystathionine => Pyruvate + NH3 + Selenohomocysteine  (cytosol)
   Genes: QQR16446_1 or QQR16731_1
   KEGG R04941; MetaNetX MNXR104316

5. S-Alkyl-L-cysteine alkylthiol-lyase (deaminating), EC 4.4.1.13, 4.4.1.6, 4.4.1.8
   H+ + H2O + S-Alkyl-L-cysteine => Pyruvate + NH3 + Alkyl thiol  (cytosol)
   Genes: QQR16446_1 or QQR16731_1
   KEGG R02953; MetaNetX MNXR107849

6. RS-CH2-CH(NH3+)COO- thiol-lyase (deaminating), EC 4.4.1.13, 4.4.1.6, 4.4.1.8
   H+ + H2O + S-Aryl-L-cysteine => Pyruvate + NH3 + RSH  (cytosol)
   Genes: QQR16446_1 or QQR16731_1
   KEGG R03528; MetaNetX MNXR108231

7. L-cystathionine L-homocysteine-lyase (deaminating; pyruvate-forming), EC 4.4.1.13, 4.4.1.6, 4.4.1.8
   H2O + (2R)-2-azaniumyl-4-{[(2R)-2-azaniumyl-2-carboxylatoethyl]sulfanyl}butanoate => Pyruvate + NH3 + Homocysteine  (cytosol)
   Genes: QQR16446_1 or QQR16731_1

Genes: QQR16446_1, QQR16731_1